One subsystem of AGORA2 Escherichia coli KTE2, a genome-scale metabolic model of Escherichia coli KTE2, version 2.01: 24 reactions and 32 genes.

1. 1,4-beta-D-Glucan glucohydrolase, EC 3.2.1.21
   cellobiose + Water → 2 D-glucose  (cytosol)
   Genes: WP_000871518.1

2. beta-glucosidase (methyl-alpha-D-glucoside), EC 3.2.1.21
   Water + alpha-Methyl-D-glucoside ⇌ D-glucose + methanol  (cytosol)
   Genes: WP_000871518.1

3. beta-glucosidase, EC 3.2.1.21
   Water + beta-Methylglucoside ⇌ D-glucose + methanol  (cytosol)
   Genes: WP_000871518.1

4. Sucrose:sucrose 1F-beta-D-fructosyltransferase
   2 Sucrose ⇌ 1F-beta-D-Fructosylsucrose + D-glucose  (cytosol)
   Genes: WP_001305916.1 or WCA_RS11625

5. beta-glucoside kinase, cellobiose kinase
   ATP + cellobiose → 6-Phospho-beta-D-glucosyl-(1,4)-D-glucose + ADP + proton  (cytosol)
   Genes: WCA_RS10845 or WP_001116587.1

6. glycogen synthase (ADPGlc), EC 2.4.1.21
   ADP alpha-D-glucoside(2-) → ADP + Glycogen + proton  (cytosol)
   Genes: WCA_RS23080

7. glycogen phosphorylase
   Glycogen + hydrogenphosphate → D-Glucose 1-phosphate  (cytosol)
   Genes: (WCA_RS23165 or WP_000081886.1) or (WP_000993442.1 or WCA_RS23085)

8. 3 phospho D glyceroyl phosphate alpha D glucose 1 phosphate 6 phosphotransferase
   3-Phospho-D-glyceroyl phosphate + D-Glucose 1-phosphate ⇌ 3-Phospho-D-glycerate + Alpha-D-Glucose 1,6-bisphosphate  (cytosol)
   Genes: WCA_RS20385

9. Maltodextrin phosphorylase (maltopentaose), EC 2.4.1.1
   maltopentaose + hydrogenphosphate ⇌ D-Glucose 1-phosphate + Maltotetraose  (cytosol)
   Genes: WP_000081886.1 or WCA_RS23165

10. Maltodextrin phosphorylase (maltohexaose), EC 2.4.1.1
   Maltohexaose + hydrogenphosphate ⇌ D-Glucose 1-phosphate + maltopentaose  (cytosol)
   Genes: WCA_RS23165 or WP_000081886.1

11. Maltodextrin phosphorylase (maltoheptaose), EC 2.4.1.1
   maltoheptaose + hydrogenphosphate ⇌ D-Glucose 1-phosphate + Maltohexaose  (cytosol)
   Genes: WCA_RS23165 or WP_000081886.1

12. Amylomaltase (maltohexaose), EC 2.4.1.25
   Maltose + Maltohexaose → D-glucose + maltoheptaose  (cytosol)
   Genes: WCA_RS23170

13. Amylomaltase (maltopentaose), EC 2.4.1.25
   Maltose + maltopentaose → D-glucose + Maltohexaose  (cytosol)
   Genes: WCA_RS23170

14. Amylomaltase (maltotetraose), EC 2.4.1.25
   Maltose + Maltotetraose → D-glucose + maltopentaose  (cytosol)
   Genes: WCA_RS23170

15. maltose-6-phosphate hydrolase, EC 3.2.1.122
   Water + Maltose 6-phosphate → D-Glucose 6-phosphate + D-glucose  (cytosol)
   Genes: WCA_RS21530

16. alpha,alpha-trehalose-phosphate synthase (UDP-forming), EC 2.4.1.15
   D-Glucose 6-phosphate + UDPglucose → proton + alpha,alpha-Trehalose 6-phosphate + UDP  (cytosol)
   Genes: WCA_RS07240

17. trehalose-6-phosphate hydrolase, EC 3.2.1.93
   Water + alpha,alpha-Trehalose 6-phosphate → D-Glucose 6-phosphate + D-glucose  (cytosol)
   Genes: WCA_RS18710

18. trehalose-phosphatase, EC 3.1.3.12
   Water + alpha,alpha-Trehalose 6-phosphate → hydrogenphosphate + Trehalose  (cytosol)
   Genes: WCA_RS07235

19. maltose trehalose isomerase, EC 5.4.99.16
   Trehalose ⇌ Maltose  (cytosol)
   Genes: WP_000073260.1 or WCA_RS02095

20. Amylomaltase (maltotriose), EC 2.4.1.25
   Maltose + maltotriose → D-glucose + Maltotetraose  (cytosol)
   Genes: WCA_RS23170

21. Alpha-Glucosidase, EC 3.2.1.20
   Water + Maltose → 2 D-glucose  (cytosol)
   Genes: (WP_000854251.1 or WP_001513462.1 or WCA_RS12215 or WP_000380857.1) or WCA_RS15590

22. maltose O-acetyltransferase, EC 2.3.1.79
   Acetyl-CoA + Maltose ⇌ Acetyl-maltose + Coenzyme A  (cytosol)
   Genes: WCA_RS15305 or WP_000102559.1

23. Alpha, Alpha-Trehalase, EC 3.2.1.28
   Water + Trehalose → 2 D-glucose  (cytosol)
   Genes: (WP_000934216.1 or WCA_RS14320 or WP_000841738.1) or WCA_RS22470 or (WCA_RS08630 or WP_000945937.1)

24. UDPglucose Pyrophosphohydrolase, EC 3.6.1.45, 3.6.1.8, 3.6.1.9
   Water + UDPglucose → D-Glucose 1-phosphate + 2 proton + UMP  (cytosol)
   Genes: WCA_RS15200

Subsystem: Starch and sucrose metabolism